Cardiolipin Biosynthesis CL(i-15:0/i-20:0/21:0/a-21:0) (PW502335)

Organism: Homo sapiens
Category: Metabolic

Summary:
Cardiolipin (CL) is an important component of the inner mitochondrial membrane where it constitutes about 20% of the total lipid composition. It is essential for the optimal function of numerous enzymes that are involved in mitochondrial energy metabolism (Wikipedia). Cardiolipin biosynthesis occurs mainly in the mitochondria, but there also exists an alternative synthesis route for CDP-diacylglycerol that takes place in the endoplasmic reticulum. This second route may supplement this pathway. All membrane-localized enzymes are coloured dark green in the image. First, dihydroxyacetone phosphate (or glycerone phosphate) from glycolysis is used by the cytosolic enzyme glycerol-3-phosphate dehydrogenase [NAD(+)] to synthesize sn-glycerol 3-phosphate. Second, the mitochondrial outer membrane enzyme glycerol-3-phosphate acyltransferase esterifies an acyl-group to the sn-1 position of sn-glycerol 3-phosphate to form 1-acyl-sn-glycerol 3-phosphate (lysophosphatidic acid or LPA). Third, the enzyme 1-acyl-sn-glycerol-3-phosphate acyltransferase converts LPA into phosphatidic acid (PA or 1,2-diacyl-sn-glycerol 3-phosphate) by esterifying an acyl-group to the sn-2 position of the glycerol backbone. PA is then transferred to the inner mitochondrial membrane to continue cardiolipin synthesis. Fourth, magnesium-dependent phosphatidate cytidylyltransferase catalyzes the conversion of PA into CDP-diacylglycerol. Fifth, CDP-diacylglycerol--glycerol-3-phosphate 3-phosphatidyltransferase synthesizes phosphatidylglycerophosphate (PGP). Sixth, phosphatidylglycerophosphatase and protein-tyrosine phosphatase dephosphorylates PGP to form phosphatidylglycerol (PG). Last, cardiolipin synthase catalyzes the synthesis of cardiolipin by transferring a phosphatidyl group from a second CDP-diacylglycerol to PG. It requires a divalent metal cation cofactor.

Proteins:
Glycerol-3-phosphate dehydrogenase [NAD(+)], cytoplasmic (GPD1, P21695); 1-Acyl-sn-glycerol-3-phosphate acyltransferase epsilon (AGPAT5, Q9NUQ2); Phosphatidate cytidylyltransferase 2 (CDS2, O95674); CDP-diacylglycerol--glycerol-3-phosphate 3-phosphatidyltransferase, mitochondrial (PGS1, Q32NB8); Phosphatidylglycerophosphatase and protein-tyrosine phosphatase 1 (PTPMT1, Q8WUK0); Cardiolipin synthase (CRLS1, Q9UJA2); Glycerol-3-phosphate acyltransferase

Genes in the diagram:
GPAM

Metabolites:
CDP-DG(i-15:0/i-20:0); Coenzyme A; Cytidine monophosphate; Cytidine triphosphate; Dihydroxyacetone phosphate; Glycerol 3-phosphate; Hydrogen Ion; Isoeicosanoyl-CoA; Isopentadecanoyl-CoA; LysoPA(i-15:0/0:0); NAD; NADH; PG(16:0/16:0); Phosphate; Pyrophosphate; Water

Reactions among these elements:
1. Dihydroxyacetone phosphate + NADH => Glycerol 3-phosphate + NAD; catalysed by Glycerol-3-phosphate dehydrogenase [NAD(+)], cytoplasmic (GPD1)
2. Isopentadecanoyl-CoA + Glycerol 3-phosphate => Coenzyme A + LysoPA(i-15:0/0:0); catalysed by Glycerol-3-phosphate acyltransferase

References:
PMID 16678169, PMID 21173190, PMID 16460752